Pathway: Tyrosine metabolism - Bdellovibrio sp. KM01
KEGG pathway bdk00350
Organism: Bdellovibrio sp. KM01 (Prokaryotes > Bacteria > Bdellovibrionota > Bdellovibrio)
The steps and any description are KEGG's general ones. This genome's genes are matched to them by orthology.
Class: Metabolism > Amino acid metabolism

Tyrosine degradation, tyrosine => homogentisate (module M00044, partly present)
1. L-Tyrosine <=> 3-(4-Hydroxyphenyl)pyruvate. L-Tyrosine + 2-Oxoglutarate <=> 3-(4-Hydroxyphenyl)pyruvate + L-Glutamate (R00734, EC 2.6.1.1, 2.6.1.9). Catalysed by aspartate aminotransferase: HW988_02805; histidinol-phosphate aminotransferase: HW988_14005.
2. 3-(4-Hydroxyphenyl)pyruvate => Homogentisate. Reaction R02521. No gene is listed for this step.
3. Homogentisate => 4-Maleylacetoacetate. Homogentisate + Oxygen <=> 4-Maleylacetoacetate (R02519, EC 1.13.11.5). Catalysed by homogentisate 1,2-dioxygenase: HW988_01440.
4. 4-Maleylacetoacetate <=> 4-Fumarylacetoacetate (R03181, EC 5.2.1.2). Catalysed by maleylacetoacetate isomerase: maiA (HW988_01385).
5. 4-Fumarylacetoacetate => Acetoacetate + Fumarate. Acetoacetate + Fumarate <=> 4-Fumarylacetoacetate + H2O (R01364, EC 3.7.1.2). Catalysed by fumarylacetoacetate (FAA) hydrolase: HW988_01400.

Further reactions
Succinate semialdehyde => Succinate. Succinate semialdehyde + NAD+ + H2O <=> Succinate + NADH + H+ (R00713, EC 1.2.1.16). Catalysed by succinate-semialdehyde dehydrogenase / glutarate-semialdehyde dehydrogenase: HW988_10020.
Succinate semialdehyde => Succinate. Succinate semialdehyde + NADP+ + H2O <=> Succinate + NADPH + H+ (R00714, EC 1.2.1.16, 1.2.1.79). Catalysed by succinate-semialdehyde dehydrogenase / glutarate-semialdehyde dehydrogenase: HW988_10020.
3,4-Dihydroxyphenylethyleneglycol <=> 3,4-Dihydroxymandelaldehyde. 3,4-Dihydroxyphenylethyleneglycol + NAD+ <=> 3,4-Dihydroxymandelaldehyde + NADH + H+ (R04880, EC 1.1.1.1). Catalysed by S-(hydroxymethyl)glutathione dehydrogenase / alcohol dehydrogenase: HW988_18205.
